Cofactor and Prosthetic Group Biosynthesis in an organism or community that the file does not name
Subsystem of Strepto (27410/group-assignment-2021-Group-69420-lycopene-production-in-S.cerevisiae), a genome-scale metabolic model of an organism or community that the file does not name. It holds 138 reactions and 138 genes.
The model file names no subsystems; reactions are grouped by the subsystem or pathway that their identifiers have in BiGG, VMH, KEGG or MetaCyc, so a group may be only a fragment of its pathway.

1. Acyl-carrier protein synthase (ACPS1), EC 2.7.8.7
   Apoprotein + Coenzyme A -> Acyl carrier protein + H+ + Adenosine 3',5'-bisphosphate  (cytosol)
   Genes: WP_003974229.1

2. 4-amino-4-deoxychorismate synthase (ADCS), EC 2.6.1.85
   Chorismate + L-Glutamine -> 4-amino-4-deoxychorismate + L-Glutamate  (cytosol)
   Genes: WP_003975605.1 or WP_011027841.1 or (WP_011027841.1 and WP_011029271.1)

3. 4-aminobenzoate synthase (ADCL), EC 4.1.3.38
   4-amino-4-deoxychorismate -> 4-Aminobenzoate + H+ + Pyruvate  (cytosol)
   Genes: WP_173943933.1

4. Dihydropteroate synthase (DHPS2), EC 2.5.1.15
   4-Aminobenzoate + 6-hydroxymethyl-dihydropterin pyrophosphate -> Dihydropteroate + Diphosphate  (cytosol)
   Genes: WP_003975435.1 or WP_016327205.1

5. Dihydrofolate synthase (DHFS), EC 6.3.2.17
   ATP + Dihydropteroate + L-Glutamate -> ADP + 7,8-Dihydrofolate + H+ + Phosphate  (cytosol)
   Genes: WP_134111893.1

6. Dihydrofolate reductase (DHFR), EC 1.5.1.3
   7,8-Dihydrofolate + H+ + Nicotinamide adenine dinucleotide phosphate - reduced <-> Nicotinamide adenine dinucleotide phosphate + 5,6,7,8-Tetrahydrofolate  (cytosol)

7. 1-deoxy-D-xylulose 5-phosphate synthase (DXPS), EC 2.2.1.7
   Glyceraldehyde 3-phosphate + H+ + Pyruvate -> CO2 + 1-deoxy-D-xylulose 5-phosphate  (cytosol)
   Genes: WP_011031168.1

8. 1-deoxy-D-xylulose reductoisomerase (DXPRIi), EC 1.1.1.267
   1-deoxy-D-xylulose 5-phosphate + H+ + Nicotinamide adenine dinucleotide phosphate - reduced -> 2-C-methyl-D-erythritol 4-phosphate + Nicotinamide adenine dinucleotide phosphate  (cytosol)
   Genes: WP_003973332.1

9. 2-C-methyl-D-erythritol 4-phosphate cytidylyltransferase (MEPCT), EC 2.7.7.60
   2-C-methyl-D-erythritol 4-phosphate + CTP + H+ -> 4-(cytidine 5'-diphospho)-2-C-methyl-D-erythritol + Diphosphate  (cytosol)
   Genes: WP_037666481.1

10. 4-(cytidine 5'-diphospho)-2-C-methyl-D-erythritol kinase (CDPMEK), EC 2.7.1.148
   4-(cytidine 5'-diphospho)-2-C-methyl-D-erythritol + ATP -> 2-phospho-4-(cytidine 5'-diphospho)-2-C-methyl-D-erythritol + ADP + H+  (cytosol)
   Genes: WP_011028794.1

11. 2-C-methyl-D-erythritol 2,4-cyclodiphosphate synthase (MECDPS), EC 4.6.1.12
   2-phospho-4-(cytidine 5'-diphospho)-2-C-methyl-D-erythritol -> 2-C-methyl-D-erythritol 2,4-cyclodiphosphate + CMP  (cytosol)
   Genes: WP_011029522.1

12. 2C-methyl-D-erythritol 2,4 cyclodiphosphate dehydratase (MECDPDH2)
   2-C-methyl-D-erythritol 2,4-cyclodiphosphate + Nicotinamide adenine dinucleotide - reduced -> 1-hydroxy-2-methyl-2-(E)-butenyl 4-diphosphate + H2O + Nicotinamide adenine dinucleotide  (cytosol)
   Genes: WP_003973330.1

13. 1-hydroxy-2-methyl-2-(E)-butenyl 4-diphosphate reductase (dmpp) (DMPPS), EC 1.17.1.2
   H+ + 1-hydroxy-2-methyl-2-(E)-butenyl 4-diphosphate + Nicotinamide adenine dinucleotide - reduced -> Dimethylallyl diphosphate + H2O + Nicotinamide adenine dinucleotide  (cytosol)
   Genes: WP_003973920.1 or WP_003976820.1

14. Dimethylallyltranstransferase (DMATT), EC 2.5.1.1
   Dimethylallyl diphosphate + Isopentenyl diphosphate -> Geranyl diphosphate + Diphosphate  (cytosol)
   Genes: WP_003972234.1 or WP_003974364.1 or WP_011027209.1

15. Geranyltranstransferase (GRTT), EC 2.5.1.10
   Geranyl diphosphate + Isopentenyl diphosphate -> Farnesyl diphosphate + Diphosphate  (cytosol)
   Genes: WP_003974364.1 or WP_011027209.1 or WP_011029274.1 or WP_161270335.1

16. Octaprenyl pyrophosphate synthase (OCTDPS), EC 2.5.1.90
   Farnesyl diphosphate + 5 Isopentenyl diphosphate -> All-trans-Octaprenyl diphosphate + 5 Diphosphate  (cytosol)
   Genes: WP_003978297.1

17. 1,4-dihydroxy-2-naphthoate octaprenyltransferase (DHNAOT4), EC 2.5.1.74
   1,4-Dihydroxy-2-naphthoate + H+ + All-trans-Octaprenyl diphosphate -> 2-Demethylmenaquinol 8 + CO2 + Diphosphate  (cytosol)
   Genes: WP_003974457.1 and WP_011029692.1

18. S-adenosylmethione:2-demthylmenaquinole methyltransferase (menaquinone 8) (AMMQLT8), EC 2.1.1.163
   2-Demethylmenaquinol 8 + S-Adenosyl-L-methionine -> S-Adenosyl-L-homocysteine + H+ + Menaquinol 8  (cytosol)
   Genes: WP_003977095.1 or WP_011027504.1 or WP_011028993.1

19. Hydroxybenzoate octaprenyltransferase (HBZOPT), EC 2.5.1.39
   4-Hydroxybenzoate + All-trans-Octaprenyl diphosphate -> 3-Octaprenyl-4-hydroxybenzoate + Diphosphate  (cytosol)

20. Octaprenyl-hydroxybenzoate decarboxylase (OPHBDC), EC 4.1.1.98
   3-Octaprenyl-4-hydroxybenzoate + H+ -> 2-Octaprenylphenol + CO2  (cytosol)
   Genes: WP_003974457.1 or WP_003974459.1

21. 2-Octaprenylphenol hydroxylase (OPHHX)
   2-Octaprenylphenol + 0.5 O2 -> 2-Octaprenyl-6-hydroxyphenol  (cytosol)
   Genes: WP_003977553.1

22. Isopentenyl-diphosphate D-isomerase (IPDDI), EC 5.3.3.2
   Isopentenyl diphosphate <-> Dimethylallyl diphosphate  (cytosol)
   Genes: WP_003972247.1 or WP_161270004.1

23. 1-hydroxy-2-methyl-2-(E)-butenyl 4-diphosphate reductase (ipdp) (IPDPS), EC 1.17.1.2
   H+ + 1-hydroxy-2-methyl-2-(E)-butenyl 4-diphosphate + Nicotinamide adenine dinucleotide - reduced -> H2O + Isopentenyl diphosphate + Nicotinamide adenine dinucleotide  (cytosol)
   Genes: WP_003973920.1 or WP_003976820.1

24. Pyridoxine 5'-phosphate synthase (PDX5PS)
   1-deoxy-D-xylulose 5-phosphate + Nicotinamide adenine dinucleotide + O-Phospho-4-hydroxy-L-threonine -> CO2 + H+ + 2 H2O + Nicotinamide adenine dinucleotide - reduced + Pyridoxine 5'-phosphate + Phosphate  (cytosol)

25. Pyridoxine 5'-phosphate oxidase (PDX5POi), EC 1.4.3.5
   O2 + Pyridoxine 5'-phosphate -> Hydrogen peroxide + Pyridoxal 5'-phosphate  (cytosol)
   Genes: WP_003974564.1 or WP_011029623.1

26. D-alanine transaminase (ALATA_D2)
   D-Alanine + Pyridoxal 5'-phosphate -> Pyridoxamine 5'-phosphate + Pyruvate  (cytosol)
   Genes: WP_003974134.1 or WP_011028948.1 or (WP_003974134.1 and WP_011028948.1)

27. Hypothetical enyme (HYPOE), EC 3.1.3.74
   H2O + Pyridoxamine 5'-phosphate -> Phosphate + Pyridoxamine  (cytosol)
   Genes: WP_003975956.1

28. Pyridoxamine 5'-phosphate oxidase (PYAM5PO), EC 1.4.3.5
   H2O + O2 + Pyridoxamine 5'-phosphate -> Hydrogen peroxide + Ammonium + Pyridoxal 5'-phosphate  (cytosol)
   Genes: WP_011029623.1

29. Alanine transaminase (ALATA_L2)
   L-Alanine + Pyridoxal 5'-phosphate -> Pyridoxamine 5'-phosphate + Pyruvate  (cytosol)
   Genes: WP_003974134.1 or WP_011028948.1 or (WP_003974134.1 and WP_011028948.1)

30. Pyridoxal 5-phosphate phosphatase (PYDXPP), EC 3.1.3.74
   H2O + Pyridoxal 5'-phosphate -> Phosphate + Pyridoxal  (cytosol)
   Genes: WP_003974366.1 or WP_003974993.1 or WP_003975956.1

31. Pyridoxal kinase (PYDXK), EC 2.7.1.35
   ATP + Pyridoxal -> ADP + H+ + Pyridoxal 5'-phosphate  (cytosol)

32. Pyridoxine 5-phosphate phosphatase (PDXPP), EC 3.1.3.74
   H2O + Pyridoxine 5'-phosphate -> Phosphate + Pyridoxine  (cytosol)
   Genes: WP_003974366.1 or WP_003974993.1 or WP_003975956.1

33. Thiazole phosphate synthesis (THZPSN)
   ATP + L-Cysteine + 1-deoxy-D-xylulose 5-phosphate + L-Tyrosine -> 4-Methyl-5-(2-phosphoethyl)-thiazole + L-Alanine + AMP + CO2 + H+ + H2O + Diphosphate + 4-Hydroxy-benzyl alcohol  (cytosol)
   Genes: WP_003976707.1 or WP_003978084.1 or WP_011028145.1 or WP_011028169.1 or WP_011030978.1 or (WP_003976708.1 and WP_011028169.1)

34. Thiamine-phosphate diphosphorylase (TMPPP), EC 2.5.1.3
   2-Methyl-4-amino-5-hydroxymethylpyrimidine diphosphate + 4-Methyl-5-(2-phosphoethyl)-thiazole + H+ -> Diphosphate + Thiamin monophosphate  (cytosol)
   Genes: WP_003973431.1 or WP_003976712.1

35. Thiamine-phosphate kinase (TMPK), EC 2.7.4.16
   ATP + Thiamin monophosphate -> ADP + Thiamine diphosphate  (cytosol)
   Genes: WP_003973432.1

36. Glutamyl-tRNA synthetase (GLUTRS), EC 6.1.1.24
   ATP + L-Glutamate + TRNA (Glu) -> AMP + L-Glutamyl-tRNA(Glu) + Diphosphate  (cytosol)

37. Glutamyl-tRNA reductase (GLUTRR), EC 1.2.1.70
   L-Glutamyl-tRNA(Glu) + H+ + Nicotinamide adenine dinucleotide phosphate - reduced -> L-Glutamate 1-semialdehyde + Nicotinamide adenine dinucleotide phosphate + TRNA (Glu)  (cytosol)
   Genes: WP_011028907.1

38. Glutamate-1-semialdehyde aminotransferase (G1SAT), EC 5.4.3.8
   L-Glutamate 1-semialdehyde <-> 5-Amino-4-oxopentanoate  (cytosol)
   Genes: WP_011027086.1 or WP_011029675.1

39. Porphobilinogen synthase (PPBNGS), EC 4.2.1.24
   2 5-Amino-4-oxopentanoate -> H+ + 2 H2O + Porphobilinogen  (cytosol)
   Genes: WP_011028903.1

40. Hydroxymethylbilane synthase (HMBS), EC 4.3.1.8
   H2O + 4 Porphobilinogen -> Hydroxymethylbilane + 4 Ammonium  (cytosol)
   Genes: WP_003971798.1 or WP_003975518.1

41. Uroporphyrinogen-III synthase (UPP3S), EC 4.2.1.75
   Hydroxymethylbilane -> H2O + Uroporphyrinogen III  (cytosol)
   Genes: WP_003975519.1

42. Uroporphyrinogen methyltransferase (UPP3MT), EC 2.1.1.107
   2 S-Adenosyl-L-methionine + Uroporphyrinogen III -> 2 S-Adenosyl-L-homocysteine + Dihydrosirohydrochlorin + H+  (cytosol)
   Genes: WP_003977272.1

43. Sirohydrochlorin dehydrogenase (NAD) (SHCHD2), EC 1.3.1.76
   Dihydrosirohydrochlorin + Nicotinamide adenine dinucleotide -> H+ + Nicotinamide adenine dinucleotide - reduced + Sirohydrochlorin  (cytosol)
   Genes: WP_003977272.1

44. Sirohydrochlorin ferrochelatase (SHCHF), EC 4.99.1.4
   Fe2+ + Sirohydrochlorin -> 3 H+ + Siroheme  (cytosol)
   Genes: WP_003977272.1

45. SHCHD3
   Dihydrosirohydrochlorin + Nicotinamide adenine dinucleotide -> H+ + Nicotinamide adenine dinucleotide - reduced + Sirohydrochlorin 2  (cytosol)
   Genes: WP_003977272.1

46. Uroporphyrinogen decarboxylase (uroporphyrinogen III) (UPPDC1), EC 4.1.1.37
   4 H+ + Uroporphyrinogen III -> 4 CO2 + Coproporphyrinogen III  (cytosol)
   Genes: WP_003972892.1

47. Coproporphyrinogen oxidase (O2 required) (CPPPGO), EC 1.3.3.3
   Coproporphyrinogen III + 2 H+ + O2 -> 2 CO2 + 2 H2O + Protoporphyrinogen IX  (cytosol)
   Genes: WP_016326185.1

48. Protoporphyrinogen oxidase (aerobic) (PPPGO), EC 1.3.3.4
   1.5 O2 + Protoporphyrinogen IX -> 3 H2O + Protoporphyrin  (cytosol)
   Genes: WP_003972880.1 or WP_003973636.1 or WP_011026916.1

49. Ferrochelatase (FCLT), EC 4.99.1.1
   Fe2+ + Protoporphyrin -> 2 H+ + Protoheme  (cytosol)
   Genes: WP_003973161.1

50. O-Phospho-4-hydroxy-L-threonine:2-oxoglutarate aminotransferase (OHPBAT), EC 2.6.1.52
   L-Glutamate + 2-Oxo-3-hydroxy-4-phosphobutanoate <-> 2-Oxoglutarate + O-Phospho-4-hydroxy-L-threonine  (cytosol)
   Genes: WP_134112017.1

51. 4-Hydroxy-L-threonine synthase (4HTHRS), EC 4.2.3.1
   H2O + O-Phospho-4-hydroxy-L-threonine -> 4-Hydroxy-L-threonine + Phosphate  (cytosol)
   Genes: WP_003973642.1

52. 4-Hydroxy-L-threonine kinase (4HTHRK), EC 2.7.1
   4-Hydroxy-L-threonine + ATP -> ADP + H+ + O-Phospho-4-hydroxy-L-threonine  (cytosol)

53. S-adenosylmethione:2-demethylmenaquinone methyltransferase (AMMQT8_2)
   2-Demethylmenaquinone 8 + S-Adenosyl-L-methionine -> S-Adenosyl-L-homocysteine + H+ + Menaquinone 8  (cytosol)
   Genes: WP_011028993.1 or WP_050796852.1

54. 4-amino-2-methyl-5-phosphomethylpyrimidine synthetase (AMPMS)
   5-amino-1-(5-phospho-D-ribosyl)imidazole + H2O -> 4-Amino-2-methyl-5-phosphomethylpyrimidine + 2 Formate + 4 H+  (cytosol)
   Genes: WP_173943911.1

55. Phosphomethylpyrimidine kinase (PMPK), EC 2.7.4.7
   4-Amino-2-methyl-5-phosphomethylpyrimidine + ATP -> 2-Methyl-4-amino-5-hydroxymethylpyrimidine diphosphate + ADP  (cytosol)
   Genes: WP_003973431.1

56. 4-amino-2-methyl-5-phosphomethylpyrimidine synthetase (AMPMS2)
   5-amino-1-(5-phospho-D-ribosyl)imidazole + H2O + Nicotinamide adenine dinucleotide -> 4-Amino-2-methyl-5-phosphomethylpyrimidine + 2 Formate + 3 H+ + Nicotinamide adenine dinucleotide - reduced  (cytosol)
   Genes: WP_173943911.1

57. Aspartate 1-decarboxylase (ASP1DC), EC 4.1.1.15
   L-Aspartate + H+ -> Beta-Alanine + CO2  (cytosol)
   Genes: WP_011027487.1 or WP_011028583.1

58. Pantothenate synthase (PANTS), EC 6.3.2.1
   Beta-Alanine + ATP + (R)-Pantoate -> AMP + H+ + (R)-Pantothenate + Diphosphate  (cytosol)
   Genes: WP_003975450.1

59. Pantothenate kinase (PNTK), EC 2.7.1.33
   ATP + (R)-Pantothenate -> D-4'-Phosphopantothenate + ADP + H+  (cytosol)
   Genes: WP_003974235.1 or WP_003975453.1

60. Phosphopantothenate-cysteine ligase (PPNCL2), EC 6.3.2.5
   D-4'-Phosphopantothenate + CTP + L-Cysteine -> N-((R)-4-Phosphopantothenoyl)-L-cysteine + CMP + H+ + Diphosphate  (cytosol)
   Genes: WP_011027345.1 or WP_161269992.1

61. Phosphopantothenoylcysteine decarboxylase (PPCDC), EC 4.1.1.36
   N-((R)-4-Phosphopantothenoyl)-L-cysteine + H+ -> CO2 + Pantetheine 4'-phosphate  (cytosol)
   Genes: WP_011027345.1 or WP_161269992.1

62. Pantetheine-phosphate adenylyltransferase (PTPATi), EC 2.7.7.3
   ATP + H+ + Pantetheine 4'-phosphate -> Dephospho-CoA + Diphosphate  (cytosol)
   Genes: WP_003973426.1

63. Dephospho-CoA kinase (DPCOAK), EC 2.7.1.24
   ATP + Dephospho-CoA -> ADP + Coenzyme A + H+  (cytosol)
   Genes: WP_003976822.1

64. L-aspartate oxidase (ASPO5), EC 1.5.99
   L-Aspartate + Fumarate -> H+ + Iminoaspartate + Succinate  (cytosol)
   Genes: WP_011028946.1

65. Quinolinate synthase (QULNS), EC 2.5.1.72
   Dihydroxyacetone phosphate + Iminoaspartate -> 2 H2O + Phosphate + Quinolinate  (cytosol)
   Genes: WP_030869444.1

66. Nicotinate-nucleotide diphosphorylase (carboxylating) (NNDPR), EC 2.4.2.19
   2 H+ + 5-Phospho-alpha-D-ribose 1-diphosphate + Quinolinate -> CO2 + Nicotinate D-ribonucleotide + Diphosphate  (cytosol)
   Genes: WP_003975452.1

67. Biotin synthase (BTS3r), EC 2.8.1.6
   Dethiobiotin + 2 Sulfur <-> Biotin + Hydrogen sulfide  (cytosol)
   Genes: WP_011027664.1

68. Cobinamide adenyltransferase (CBIAT), EC 2.5.1.17
   ATP + Cobinamide + H+ <-> Adenosyl cobinamide + Inorganic triphosphate  (cytosol)
   Genes: WP_003976969.1

69. Cob(I)alamin adenosyltransferase (CBLAT), EC 2.5.1.17
   ATP + Cob(I)alamin + H+ <-> Adenosylcobalamin + Inorganic triphosphate  (cytosol)
   Genes: WP_003976969.1

70. Cobinamide adenyltransferase (CBIAT_DELETE)
   ATP + Cobinamide + H2O -> Adenosyl cobinamide + Phosphate + Diphosphate  (cytosol)

71. Cob(I)alamin adenosyltransferase (CBLAT_DELETE), EC 2.5.1.17
   ATP + Cob(I)alamin + H2O -> Adenosylcobalamin + Phosphate + Diphosphate  (cytosol)

72. Cyclic pyranopterin monophosphate synthase (CPMPS), EC 4.1.99.18
   GTP + H2O -> Cyclic pyranopterin monophosphate + Diphosphate  (cytosol)
   Genes: WP_011028813.1 or (WP_011028813.1 and WP_016325915.1)

73. Molybdopterin synthase (MPTS)
   Cyclic pyranopterin monophosphate + Cu2+ + 2 MoaD Protein with thiocarboxylate -> 5 H+ + 2 MoaD Protein with carboxylate + Molybdopterin  (cytosol)
   Genes: WP_003973775.1 or WP_187438393.1

74. Molybdopterin synthase sulfurylase (MPTSS)
   ATP + H+ + MoaD Protein with carboxylate -> MoaD Protein with bound AMP + Diphosphate  (cytosol)

75. MoaD sulfuration (nadh, assumed) (MOADSUx)
   IscS with bound sulfur + MoaD Protein with bound AMP + Nicotinamide adenine dinucleotide - reduced -> AMP + IscS sulfur acceptor protein + MoaD Protein with thiocarboxylate + Nicotinamide adenine dinucleotide  (cytosol)
   Genes: WP_011028169.1 or WP_011030274.1

76. ISC Cysteine desulfuration (ICYSDS)
   L-Cysteine + IscS sulfur acceptor protein -> L-Alanine + IscS with bound sulfur  (cytosol)
   Genes: WP_011028169.1 or WP_011030274.1

77. ISC [2Fe-2S] regeneration (I2FE2SR)
   [2Fe-1S] desulfurated iron-sulfur cluster + IscS with bound sulfur + IscU scaffold protein -> 4 H+ + IscS sulfur acceptor protein + IscU with bound [2Fe-2S] cluster  (cytosol)
   Genes: WP_011028169.1 or WP_011030274.1

78. ISC [2Fe-2S] Synthesis II (I2FE2SS2)
   Flavin adenine dinucleotide reduced + 2 Fe2+ + 2 IscS with bound sulfur + IscU with bound [2Fe-2S] cluster -> Flavin adenine dinucleotide oxidized + 6 H+ + 2 IscS sulfur acceptor protein + IscU with two bound [2Fe-2S] clusters  (cytosol)
   Genes: WP_011028169.1 or WP_011030274.1

79. ISC [4Fe-4S] Reduction (I4FE4SR)
   Flavin adenine dinucleotide reduced + 2 H+ + IscU with two bound [2Fe-2S] clusters -> Flavin adenine dinucleotide oxidized + IscU with bound [4Fe-4S] cluster  (cytosol)
   Genes: WP_011028169.1 or WP_011030274.1

80. ISC [4Fe-4S] Transfer (I4FE4ST)
   4 H+ + IscU with bound [4Fe-4S] cluster -> [4Fe-4S] iron-sulfur cluster + IscU scaffold protein  (cytosol)
   Genes: WP_011028169.1 or WP_011030274.1

81. Lipoate synthase (LIPOS)
   [4Fe-4S] iron-sulfur cluster + 2 S-Adenosyl-L-methionine + H+ + Nicotinamide adenine dinucleotide + Octanoate (protein bound) -> [2Fe-2S] iron-sulfur cluster + 2 5'-Deoxyadenosine + 2 Fe2+ + Lipoate (protein bound) + 2 L-Methionine + Nicotinamide adenine dinucleotide - reduced  (cytosol)
   Genes: WP_003976621.1

82. Biotin synthase (BTS5)
   [2Fe-2S] iron-sulfur cluster + S-Adenosyl-L-methionine + Dethiobiotin -> [2Fe-1S] desulfurated iron-sulfur cluster + Biotin + 5'-Deoxyadenosine + H+ + L-Methionine  (cytosol)

83. SUF [2Fe-2S] regeneration (S2FE2SR)
   [2Fe-1S] desulfurated iron-sulfur cluster + ATP + H2O + SufBCD scaffold complex + SufSE with bound sulfur -> ADP + 5 H+ + Phosphate + SufBCD with bound [2Fe-2S] cluster + SufSE sulfur acceptor complex  (cytosol)
   Genes: (WP_003976895.1 and WP_003976897.1) or (WP_003976894.1 and WP_003976895.1 and WP_003976897.1) or (WP_003976895.1 and WP_003976897.1 and WP_011028165.1) or (WP_003976894.1 and WP_003976895.1 and WP_003976897.1 and WP_011028165.1)

84. SUF [2Fe-2S] Synthesis II (S2FE2SS2)
   ATP + Flavin adenine dinucleotide reduced + 2 Fe2+ + H2O + SufBCD with bound [2Fe-2S] cluster + 2 SufSE with bound sulfur -> ADP + Flavin adenine dinucleotide oxidized + 7 H+ + Phosphate + SufBCD with two bound [2Fe-2S] clusters + 2 SufSE sulfur acceptor complex  (cytosol)
   Genes: (WP_003976895.1 and WP_003976897.1) or (WP_003976894.1 and WP_003976895.1 and WP_003976897.1) or (WP_003976895.1 and WP_003976897.1 and WP_011028165.1) or (WP_003976894.1 and WP_003976895.1 and WP_003976897.1 and WP_011028165.1)

85. SUF [4Fe-4S] Reduction (S4FE4SR)
   Flavin adenine dinucleotide reduced + 2 H+ + SufBCD with two bound [2Fe-2S] clusters -> Flavin adenine dinucleotide oxidized + SufBCD with bound [4Fe-4S] cluster  (cytosol)
   Genes: (WP_003976895.1 and WP_003976897.1) or (WP_003976894.1 and WP_003976895.1 and WP_003976897.1)

86. SUF [4Fe-4S] Transfer (S4FE4ST)
   4 H+ + SufBCD with bound [4Fe-4S] cluster -> [4Fe-4S] iron-sulfur cluster + SufBCD scaffold complex  (cytosol)
   Genes: WP_003976894.1 and WP_003976895.1 and WP_003976897.1

87. SUF Cysteine desulfuration (SCYSDS)
   L-Cysteine + SufSE sulfur acceptor complex -> L-Alanine + SufSE with bound sulfur  (cytosol)
   Genes: WP_011028165.1

88. SUF [2Fe-2S] Transfer (S2FE2ST)
   4 H+ + SufBCD with bound [2Fe-2S] cluster -> [2Fe-2S] iron-sulfur cluster + SufBCD scaffold complex  (cytosol)
   Genes: WP_003976894.1 and WP_003976895.1 and WP_003976897.1

89. 5'-deoxyadenosine nuclosidase (5DOAN)
   5'-Deoxyadenosine + H2O -> 5'-deoxyribose + Adenine  (cytosol)

90. ISC [2Fe-2S] Transfer (I2FE2ST)
   4 H+ + IscU with bound [2Fe-2S] cluster -> [2Fe-2S] iron-sulfur cluster + IscU scaffold protein  (cytosol)
   Genes: WP_011028169.1 or WP_011030274.1

91. Molybdopterin adenylyltransferase (MPTAT), EC 2.7.7.75
   ATP + H+ + Molybdopterin -> Adenylated molybdopterin + Diphosphate  (cytosol)
   Genes: WP_011028812.1

92. Bis-molybdenum cofactor synthase (BMOCOS)
   Molybdenum cofactor + Adenylated molybdopterin -> AMP + Bis-molybdenum cofactor + Cu2+  (cytosol)
   Genes: WP_003975636.1 or WP_011029253.1

93. Bis-molybdopterin guanine dinucleotide synthase (single GDP) (BMOGDS1)
   Bis-molybdenum cofactor + GTP + H+ -> Bis-molybdopterin mono-guanine dinucleotide + Diphosphate  (cytosol)
   Genes: WP_173943903.1

94. Bis-molybdopterin guanine dinucleotide synthase (BMOGDS2)
   Bis-molybdopterin mono-guanine dinucleotide + GTP + H+ -> Bis-molybdopterin guanine dinucleotide + Diphosphate  (cytosol)
   Genes: WP_173943903.1

95. Molybdenum cofactor synthase (MOCOS)
   2 H+ + Molybdate + Adenylated molybdopterin -> AMP + Cu2+ + H2O + Molybdenum cofactor  (cytosol)
   Genes: WP_003975636.1 or WP_011029253.1

96. 3,4-Dihydroxy-2-butanone-4-phosphate synthase (DB4PS), EC 4.1.99.12
   D-Ribulose 5-phosphate -> 3,4-dihydroxy-2-butanone 4-phosphate + Formate + H+  (cytosol)
   Genes: WP_003976112.1 or WP_011031080.1

97. Riboflavin synthase (RBFSa), EC 2.5.1.78
   4-(1-D-Ribitylamino)-5-aminouracil + 3,4-dihydroxy-2-butanone 4-phosphate -> 6,7-Dimethyl-8-(1-D-ribityl)lumazine + 2 H2O + Phosphate  (cytosol)
   Genes: WP_003977382.1 and WP_003977385.1

98. Riboflavin synthase (RBFSb), EC 2.5.1.9
   2 6,7-Dimethyl-8-(1-D-ribityl)lumazine -> 4-(1-D-Ribitylamino)-5-aminouracil + Riboflavin  (cytosol)
   Genes: WP_003977382.1 and WP_003977385.1

99. Riboflavin kinase (RBFK), EC 2.7.1.26
   ATP + Riboflavin -> ADP + FMN + H+  (cytosol)
   Genes: WP_003973315.1 or WP_003977169.1

100. FMN adenylyltransferase (FMNAT), EC 2.7.7.2
   ATP + FMN + H+ -> Flavin adenine dinucleotide oxidized + Diphosphate  (cytosol)
   Genes: WP_003973315.1

101. FMN reductase (FMNRx), EC 1.5.1.42
   FMN + H+ + Nicotinamide adenine dinucleotide - reduced -> Reduced FMN + Nicotinamide adenine dinucleotide  (cytosol)
   Genes: WP_003971557.1 or WP_003975539.1 or WP_011030768.1

102. FMN reductase (FMNRx2), EC 1.5.1.39
   FMN + H+ + Nicotinamide adenine dinucleotide phosphate - reduced -> Reduced FMN + Nicotinamide adenine dinucleotide phosphate  (cytosol)
   Genes: WP_003975539.1 or WP_011030768.1

103. 2 3 dihydroxybenzoylserine hydrolase (DHBSH_1)
   2,3-dihydroxybenzoylserine + H2O -> 2,3-Dihydroxybenzoate + H+ + L-Serine  (cytosol)

104. 2,3-dihydroxybenzoate adenylate synthase (DHBS), EC 2.7.7.58
   2,3-Dihydroxybenzoate + ATP + H+ -> (2,3-Dihydroxybenzoyl)adenylate + Diphosphate  (cytosol)
   Genes: WP_011031826.1

105. Enterochelin synthase (ENTCS)
   3 (2,3-Dihydroxybenzoyl)adenylate + 3 L-seryl-AMP -> 6 AMP + Enterochelin + 9 H+  (cytosol)
   Genes: WP_011028596.1 or WP_011031096.1

106. (L-seryl)adenylate synthase (SERASr)
   ATP + H+ + L-Serine <-> Diphosphate + L-seryl-AMP  (cytosol)
   Genes: WP_011030516.1

107. Erythrose 4-phosphate dehydrogenase (E4PD), EC 1.2.1.72
   D-Erythrose 4-phosphate + H2O + Nicotinamide adenine dinucleotide <-> 4-Phospho-D-erythronate + 2 H+ + Nicotinamide adenine dinucleotide - reduced  (cytosol)
   Genes: WP_003971634.1

108. Erythronate 4-phosphate (4per) dehydrogenase (PERD), EC 1.1.1.290
   4-Phospho-D-erythronate + Nicotinamide adenine dinucleotide <-> H+ + Nicotinamide adenine dinucleotide - reduced + 2-Oxo-3-hydroxy-4-phosphobutanoate  (cytosol)
   Genes: WP_011027040.1

109. FAD reductase (FADRx), EC 1.5.1.45
   Flavin adenine dinucleotide oxidized + H+ + Nicotinamide adenine dinucleotide - reduced -> Flavin adenine dinucleotide reduced + Nicotinamide adenine dinucleotide  (cytosol)
   Genes: WP_173668705.1

110. GDP diphosphokinase (GDPDPK), EC 2.7.6.5
   ATP + GDP -> AMP + H+ + Guanosine 3',5'-bis(diphosphate)  (cytosol)

111. Guanosine-3',5'-bis(diphosphate) 3'-diphosphatase (PPGPPDP), EC 3.1.7.2
   H2O + Guanosine 3',5'-bis(diphosphate) -> GDP + Diphosphate  (cytosol)
   Genes: WP_003975711.1

112. Glutathione oxidoreductase (GTHOr), EC 1.8.1.7
   Oxidized glutathione + H+ + Nicotinamide adenine dinucleotide phosphate - reduced <-> 2 Reduced glutathione + Nicotinamide adenine dinucleotide phosphate  (cytosol)

113. Formaldehyde glutathione ligase (spontaneous) (FALGTHLs), EC 4.4.1.22
   Formaldehyde + Reduced glutathione <-> Hydroxymethylglutathione  (cytosol)
   Genes: none (spontaneous)

114. Formaldehyde dehydrogenase (FALDH2), EC 1.1.1, 1.1.1.284
   Hydroxymethylglutathione + Nicotinamide adenine dinucleotide <-> S-Formylglutathione + H+ + Nicotinamide adenine dinucleotide - reduced  (cytosol)
   Genes: WP_011027929.1

115. S-Formylglutathione hydralase (SFGTHi), EC 3.1.2.12
   S-Formylglutathione + H2O -> Formate + Reduced glutathione + H+  (cytosol)
   Genes: WP_011031039.1

116. GTP cyclohydrolase I (GTPCI), EC 3.5.4.16
   GTP + H2O -> 2-Amino-4-hydroxy-6-(erythro-1,2,3-trihydroxypropyl)dihydropteridine triphosphate + Formate + H+  (cytosol)
   Genes: WP_003975430.1

117. Dihydroneopterin triphosphate pyrophosphatase (DNTPPA), EC 3.6.1.67
   2-Amino-4-hydroxy-6-(erythro-1,2,3-trihydroxypropyl)dihydropteridine triphosphate + H2O -> Dihydroneopterin monophosphate + H+ + Diphosphate  (cytosol)
   Genes: WP_003973876.1 or WP_011029740.1 or WP_161270232.1

118. Dihydroneopterin monophosphate dephosphorylase (DNMPPA), EC 3.6.1.-
   Dihydroneopterin monophosphate + H2O -> Dihydroneopterin + Phosphate  (cytosol)
   Genes: WP_003971584.1 or WP_011029095.1 or WP_011029740.1

119. Dihydroneopterin aldolase reversible (DHNPA2r), EC 4.1.2.25
   Dihydroneopterin <-> 6-hydroxymethyl dihydropterin + Glycolaldehyde  (cytosol)
   Genes: WP_011028954.1

120. 6-hydroxymethyl-dihydropterin pyrophosphokinase (HPPK2), EC 2.7.6.3
   6-hydroxymethyl dihydropterin + ATP -> 6-hydroxymethyl-dihydropterin pyrophosphate + AMP + H+  (cytosol)
   Genes: WP_003975432.1

121. GTP cyclohydrolase II (25drapp) (GTPCII2), EC 3.5.4.25
   GTP + 3 H2O -> 2,5-Diamino-6-(ribosylamino)-4-(3H)-pyrimidinone 5'-phosphate + Formate + 2 H+ + Diphosphate  (cytosol)
   Genes: WP_003976112.1

122. Diaminohydroxyphosphoribosylaminopryrimidine deaminase (25drapp) (DHPPDA2), EC 3.5.4.26
   2,5-Diamino-6-(ribosylamino)-4-(3H)-pyrimidinone 5'-phosphate + H+ + H2O -> 5-Amino-6-(5'-phosphoribosylamino)uracil + Ammonium  (cytosol)
   Genes: WP_003976111.1

123. 5-amino-6-(5-phosphoribosylamino)uracil reductase (APRAUR), EC 1.1.1.193
   5-Amino-6-(5'-phosphoribosylamino)uracil + H+ + Nicotinamide adenine dinucleotide phosphate - reduced -> 5-Amino-6-(5'-phosphoribitylamino)uracil + Nicotinamide adenine dinucleotide phosphate  (cytosol)
   Genes: WP_003976111.1 or WP_011030623.1

124. Pyrimidine phosphatase (PMDPHT), EC 3.1.3.-
   5-Amino-6-(5'-phosphoribitylamino)uracil + H2O -> 4-(1-D-Ribitylamino)-5-aminouracil + Phosphate  (cytosol)

125. GTP diphosphokinase (GTPDPK), EC 2.7.6.5
   ATP + GTP -> AMP + Guanosine 3'-diphosphate 5'-triphosphate + H+  (cytosol)
   Genes: WP_003977314.1

126. Guanosine 3'-diphosphate 5'-triphosphate 3'-diphosphatase (GDPTPDP), EC 3.1.7.2
   Guanosine 3'-diphosphate 5'-triphosphate + H2O -> GTP + Diphosphate  (cytosol)
   Genes: WP_003975711.1

127. Hydroxymethylpyrimidine kinase (ATP) (HMPK1), EC 2.7.1.49
   4-Amino-5-hydroxymethyl-2-methylpyrimidine + ATP -> 4-Amino-2-methyl-5-phosphomethylpyrimidine + ADP + H+  (cytosol)
   Genes: WP_003973431.1

128. Lipoyl(octanoyl) transferase (LIPOCT)
   H+ + Octanoyl-ACP (n-C8:0ACP) -> Acyl carrier protein + Octanoate (protein bound)  (cytosol)
   Genes: WP_003976622.1

129. 3-methyl-2-oxobutanoate hydroxymethyltransferase (MOHMT), EC 2.1.2.11
   3-Methyl-2-oxobutanoate + H2O + 5,10-Methylenetetrahydrofolate -> 2-Dehydropantoate + 5,6,7,8-Tetrahydrofolate  (cytosol)
   Genes: WP_003976556.1

130. 2-dehydropantoate 2-reductase (DPR), EC 1.1.1.169
   2-Dehydropantoate + H+ + Nicotinamide adenine dinucleotide phosphate - reduced -> Nicotinamide adenine dinucleotide phosphate + (R)-Pantoate  (cytosol)
   Genes: WP_003973482.1 or WP_011027134.1

131. NAD diphosphatase (NADDP), EC 3.6.1.9
   H2O + Nicotinamide adenine dinucleotide -> AMP + 2 H+ + NMN  (cytosol)
   Genes: WP_011030278.1 or WP_016327228.1

132. Nicotinamide-nucleotide adenylyltransferase (NMNAT), EC 2.7.7.18
   ATP + H+ + NMN -> Nicotinamide adenine dinucleotide + Diphosphate  (cytosol)

133. NMN nucleosidase (NMNN), EC 3.2.2.14
   H2O + NMN -> H+ + Nicotinamide + Alpha-D-Ribose 5-phosphate  (cytosol)

134. Nicotinamidase (NNAM), EC 3.5.1.19
   H2O + Nicotinamide -> Nicotinate + Ammonium  (cytosol)
   Genes: WP_003971687.1 or WP_003975893.1 or WP_011029673.1

135. NAD kinase (NADK), EC 2.7.1.23
   ATP + Nicotinamide adenine dinucleotide -> ADP + H+ + Nicotinamide adenine dinucleotide phosphate  (cytosol)
   Genes: WP_011027973.1 or WP_037667537.1

136. NAD synthase (nh3) (NADS1), EC 6.3.1.5
   ATP + Deamino-NAD+ + Ammonium -> AMP + H+ + Nicotinamide adenine dinucleotide + Diphosphate  (cytosol)
   Genes: WP_037666705.1 or WP_173943972.1

137. Octanoate non-lipoylated apo domain ligase (OCTNLL)
   ATP + H+ + Octanoate (n-C8:0) -> AMP + Octanoate (protein bound) + Diphosphate  (cytosol)
   Genes: WP_016327718.1

138. Ribosylnicotinamide kinase (RNMK), EC 2.7.1.22
   ATP + N Ribosylnicotinamide C11H15N2O5 -> ADP + H+ + NMN  (cytosol)
   Genes: WP_003972012.1